One subsystem of 295405.11 (emmamglass/PATHGENN), a genome-scale metabolic model of Bacteroides fragilis YCH46: 17 reactions and 13 genes.
The model file names no subsystems; reactions are grouped by the subsystem or pathway that their identifiers have in BiGG, VMH, KEGG or MetaCyc, so a group may be only a fragment of its pathway.
The model names genes by KEGG entries, such as bfr:BF1303. These are probably homologs, not this organism's own genes.

1. RXN-6321, EC 2.1.2.10
   5-Formyltetrahydrofolate + H+ => H2O + 5-10-Methenyltetrahydrofolate  (cytosol)
   Genes: bfr:BF1303

2. Methenyltetrahydrofolate Cyclohydrolase, EC 3.5.4.9
   H+ + 10-Formyltetrahydrofolate <=> 5-10-Methenyltetrahydrofolate + H2O  (cytosol)
   Genes: bfr:BF3219

3. Methylenetetrahydrofolate Dehydrogenase (Nadp+), EC 1.5.1.5
   NADPH + 5-10-Methenyltetrahydrofolate <=> NADP + 5-10-Methylenetetrahydrofolate  (cytosol)
   Genes: bfr:BF3219

4. 5-Methyltetrahydrofolate:Nad+ Oxidoreductase, EC 1.5.1.20
   NADH + H+ + 5-10-Methylenetetrahydrofolate <=> NAD + 5-Methyltetrahydrofolate  (cytosol)
   Genes: bfr:BF4092

5. 5,10-methylenetetrahydrofolate reductase (FADH)-(NADP), EC 1.5.1.20
   NADPH + H+ + 5-10-Methylenetetrahydrofolate <=> NADP + 5-Methyltetrahydrofolate  (cytosol)
   Genes: bfr:BF4092

6. N2-Formyl-N1-(5-phospho-D-ribosyl)glycinamide formyltransferase, EC 2.1.2.2
   N-Formyl-GAR + 2 H+ + Tetrahydrofolate <=> GAR + H2O + 5-10-Methenyltetrahydrofolate  (cytosol)
   Genes: bfr:BF0221 or bfr:BF2170

7. 5-Formiminotetrahydrofolate ammonia-lyase (cyclizing), EC 4.3.1.4
   2 H+ + 5-Formiminotetrahydrofolate <=> NH3 + 5-10-Methenyltetrahydrofolate  (cytosol)
   Genes: mgin:FRZ54_10445

8. 5-Formyltetrahydrofolate:L-glutamate N-formiminotransferase, EC 2.1.2.5
   L-Glutamate + 5-Formyltetrahydrofolate => N-Formyl-L-glutamate + H+ + Tetrahydrofolate  (cytosol)
   Genes: bfr:BF4147 or mgin:FRZ54_10445

9. 10-Formyltetrahydrofolate:L-methionyl-tRNA N-formyltransferase, EC 2.1.2.9
   10-Formyltetrahydrofolate + L-Methionyl-tRNA <=> N-Formylmethionyl-tRNA + H+ + Tetrahydrofolate  (cytosol)
   Genes: fcn:FN3523_1482 or bfr:BF3903 or srb:P148_SR1C001G0826

10. 5,6,7,8-Tetrahydrofolate:Nadp+ Oxidoreductase, EC 1.5.1.3
   Folate + 2 NADPH + 2 H+ <=> 2 NADP + Tetrahydrofolate  (cytosol)
   Genes: bfr:BF3735

11. 5,6,7,8-tetrahydrofolate:NADP+ oxidoreductase, EC 1.5.1.3
   NADP + Tetrahydrofolate <=> NADPH + H+ + Dihydrofolate  (cytosol)
   Genes: bfr:BF3735

12. Dihydrofolate:NAD+ oxidoreductase, EC 1.5.1.3
   NAD + Dihydrofolate <=> NADH + H+ + Folate  (cytosol)
   Genes: bfr:BF3735

13. 5,6,7,8-Tetrahydrofolate:NAD+ oxidoreductase, EC 1.5.1.3
   2 NAD + Tetrahydrofolate <=> 2 NADH + 2 H+ + Folate  (cytosol)
   Genes: bfr:BF3735

14. Dihydrofolate:NADP+ oxidoreductase, EC 1.5.1.3
   NADP + Dihydrofolate <=> NADPH + H+ + Folate  (cytosol)
   Genes: bfr:BF3735

15. 5,6,7,8-Tetrahydrofolate:NAD+ oxidoreductase, EC 1.5.1.3
   NADH + H+ + Dihydrofolate <=> NAD + Tetrahydrofolate  (cytosol)
   Genes: bfr:BF3735

16. Formate--Tetrahydrofolate Ligase, EC 6.3.4.3
   ATP + Formate + Tetrahydrofolate <=> ADP + Phosphate + 10-Formyltetrahydrofolate  (cytosol)
   Genes: bfr:BF2202

17. 5-Formyltetrahydrofolate Cyclo-Ligase, EC 6.3.3.2
   ATP + 5-Formyltetrahydrofolate => ADP + Phosphate + 5-10-Methenyltetrahydrofolate  (cytosol)
   Genes: lpil:LIP_0154

Subsystem: One carbon pool by folate